Metabolic pathways - Sphingomonas naphthae (part 4 of 8)
KEGG pathway snap01100
Organism: Sphingomonas naphthae (Prokaryotes > Bacteria > Alphaproteobacteria > Sphingomonas)
Derived from the reference map by orthology, which does not show that the pathway is active here.

## Phenylacetate degradation, phenylaxetate => acetyl-CoA/succinyl-CoA (module M00878, partly present)
Step 2: Phenylacetyl-CoA <=> 2-(1,2-Epoxy-1,2-dihydrophenyl)acetyl-CoA. Phenylacetyl-CoA + Oxygen + NADPH + H+ <=> 2-(1,2-Epoxy-1,2-dihydrophenyl)acetyl-CoA + H2O + NADP+ (R09838, EC 1.14.13.149). Catalysed by ring-1,2-phenylacetyl-CoA epoxidase subunit PaaA: paaA (PQ455_12530); ring-1,2-phenylacetyl-CoA epoxidase subunit PaaB: paaB (PQ455_12525); ring-1,2-phenylacetyl-CoA epoxidase subunit PaaC: paaC (PQ455_12520); ring-1,2-phenylacetyl-CoA epoxidase subunit PaaD: paaJ (PQ455_12515); ring-1,2-phenylacetyl-CoA epoxidase subunit PaaE: paaK (PQ455_12510).
Step 3: 2-(1,2-Epoxy-1,2-dihydrophenyl)acetyl-CoA <=> 2-Oxepin-2(3H)-ylideneacetyl-CoA (R09837, EC 5.3.3.18). Catalysed by 2-(1,2-epoxy-1,2-dihydrophenyl)acetyl-CoA isomerase: PQ455_11005, paaG (PQ455_12540), PQ455_18670.
Step 4: 2-Oxepin-2(3H)-ylideneacetyl-CoA <=> 3-Oxo-5,6-dehydrosuberyl-CoA semialdehyde. 2-Oxepin-2(3H)-ylideneacetyl-CoA + H2O <=> 3-Oxo-5,6-dehydrosuberyl-CoA semialdehyde (R09836, EC 3.3.2.12). Catalysed by oxepin-CoA hydrolase / 3-oxo-5,6-dehydrosuberyl-CoA semialdehyde dehydrogenase: paaZ (PQ455_12545).
Step 5: 3-Oxo-5,6-dehydrosuberyl-CoA semialdehyde <=> 3-Oxo-5,6-dehydrosuberyl-CoA. 3-Oxo-5,6-dehydrosuberyl-CoA semialdehyde + NADP+ + H2O <=> 3-Oxo-5,6-dehydrosuberyl-CoA + NADPH + H+ (R09820, EC 1.2.1.91). Catalysed by oxepin-CoA hydrolase / 3-oxo-5,6-dehydrosuberyl-CoA semialdehyde dehydrogenase: paaZ.
Step 6: 3-Oxo-5,6-dehydrosuberyl-CoA <=> 5-Carboxy-2-pentenoyl-CoA. 3-Oxo-5,6-dehydrosuberyl-CoA + CoA <=> 5-Carboxy-2-pentenoyl-CoA + Acetyl-CoA (R09839, EC 2.3.1.223). Catalysed by 2-(1,2-epoxy-1,2-dihydrophenyl)acetyl-CoA isomerase: PQ455_11005, paaG, PQ455_18670.
Step 7: 5-Carboxy-2-pentenoyl-CoA <=> (3S)-3-Hydroxyadipyl-CoA. 5-Carboxy-2-pentenoyl-CoA + H2O <=> (3S)-3-Hydroxyadipyl-CoA (R06942, EC 4.2.1.17). Catalysed by enoyl-CoA hydratase: PQ455_09220.
Step 8: (3S)-3-Hydroxyadipyl-CoA <=> 3-Oxoadipyl-CoA. (3S)-3-Hydroxyadipyl-CoA + NAD+ <=> 3-Oxoadipyl-CoA + NADH + H+ (R06941, EC 1.1.1.157). Catalysed by 3-hydroxybutyryl-CoA dehydrogenase: PQ455_12505.
Step 9: 3-Oxoadipyl-CoA <=> Succinyl-CoA. Succinyl-CoA + Acetyl-CoA <=> CoA + 3-Oxoadipyl-CoA (R00829, EC 2.3.1.16). Catalysed by acetyl-CoA acyltransferase: PQ455_18665, PQ455_08895.

## Riboflavin biosynthesis, plants and bacteria, GTP => riboflavin/FMN/FAD (module M00125, partly present)
Step 1: GTP <=> 2,5-Diamino-6-(5-phospho-D-ribosylamino)pyrimidin-4(3H)-one. GTP + 4 H2O <=> Formate + 2,5-Diamino-6-(5-phospho-D-ribosylamino)pyrimidin-4(3H)-one + 2 Orthophosphate (R00425, EC 3.5.4.25). Catalysed by GTP cyclohydrolase II: ribA (PQ455_17730); 3,4-dihydroxy 2-butanone 4-phosphate synthase / GTP cyclohydrolase II: ribB (PQ455_15325).
Step 2: 2,5-Diamino-6-(5-phospho-D-ribosylamino)pyrimidin-4(3H)-one <=> 5-Amino-6-(5'-phosphoribosylamino)uracil. 2,5-Diamino-6-(5-phospho-D-ribosylamino)pyrimidin-4(3H)-one + H2O <=> 5-Amino-6-(5'-phosphoribosylamino)uracil + Ammonia (R03459, EC 3.5.4.26). Catalysed by diaminohydroxyphosphoribosylaminopyrimidine deaminase / 5-amino-6-(5-phosphoribosylamino)uracil reductase: ribD (PQ455_15315).
Step 3: 5-Amino-6-(5'-phosphoribosylamino)uracil <=> 5-Amino-6-(5'-phospho-D-ribitylamino)uracil. 5-Amino-6-(5'-phospho-D-ribitylamino)uracil + NADP+ <=> 5-Amino-6-(5'-phosphoribosylamino)uracil + NADPH + H+ (R03458, EC 1.1.1.193). Catalysed by diaminohydroxyphosphoribosylaminopyrimidine deaminase / 5-amino-6-(5-phosphoribosylamino)uracil reductase: ribD.
Step 4: 5-Amino-6-(5'-phospho-D-ribitylamino)uracil <=> 5-Amino-6-(1-D-ribitylamino)uracil. Reaction R07280. No gene is listed for this step.
Step 5: New starting compound: D-Ribulose 5-phosphate <=> L-3,4-Dihydroxybutan-2-one 4-phosphate. D-Ribulose 5-phosphate <=> L-3,4-Dihydroxybutan-2-one 4-phosphate + Formate (R07281, EC 4.1.99.12). Catalysed by 3,4-dihydroxy 2-butanone 4-phosphate synthase / GTP cyclohydrolase II: ribB.
Step 6: 5-Amino-6-(1-D-ribitylamino)uracil + L-3,4-Dihydroxybutan-2-one 4-phosphate <=> 6,7-Dimethyl-8-(D-ribityl)lumazine. 5-Amino-6-(1-D-ribitylamino)uracil + L-3,4-Dihydroxybutan-2-one 4-phosphate <=> 6,7-Dimethyl-8-(D-ribityl)lumazine + 2 H2O + Orthophosphate (R04457, EC 2.5.1.78). Catalysed by 6,7-dimethyl-8-ribityllumazine synthase: ribH (PQ455_15330).
Step 7: 6,7-Dimethyl-8-(D-ribityl)lumazine <=> Riboflavin. 2 6,7-Dimethyl-8-(D-ribityl)lumazine <=> Riboflavin + 5-Amino-6-(1-D-ribitylamino)uracil (R00066, EC 2.5.1.9). Catalysed by riboflavin synthase: PQ455_15320.
Step 8: Riboflavin <=> FMN. ATP + Riboflavin <=> ADP + FMN (R00549, EC 2.7.1.26). Catalysed by riboflavin kinase / FMN adenylyltransferase: PQ455_13105.
Step 9: FMN <=> FAD. ATP + FMN <=> Diphosphate + FAD (R00161, EC 2.7.7.2). Catalysed by riboflavin kinase / FMN adenylyltransferase: PQ455_13105.

## Methionine biosynthesis, aspartate => homoserine => methionine (module M00017, partly present)
Step 1: L-Aspartate <=> 4-Phospho-L-aspartate. Reaction R00480 (PQ455_08280), as in step 1 of module M00016.
Step 2: 4-Phospho-L-aspartate <=> L-Aspartate 4-semialdehyde. Reaction R02291 (PQ455_05220), as in step 2 of module M00016.
Step 3: L-Aspartate 4-semialdehyde <=> L-Homoserine. Reaction R01773 (PQ455_14405), as in step 3 of module M00018. Alternatively: Reaction R01775 (PQ455_14405), as in step 3 of module M00018.
Step 4: L-Homoserine <=> O-Succinyl-L-homoserine. Succinyl-CoA + L-Homoserine <=> CoA + O-Succinyl-L-homoserine (R01777, EC 2.3.1.46). Catalysed by homoserine O-acetyltransferase/O-succinyltransferase: PQ455_01010, PQ455_05095, PQ455_11395.
Step 5: O-Succinyl-L-homoserine <=> L-Cystathionine. Reaction R03260. No gene is listed for this step.
Step 6: From the product of step 3: L-Homoserine <=> O-Phospho-L-homoserine. Reaction R01771 (thrB), as in step 4 of module M00018.
Step 7: O-Phospho-L-homoserine <=> L-Cystathionine. Reaction R13363. No gene is listed for this step.
Step 8: L-Cystathionine <=> L-Homocysteine. L-Cystathionine + H2O <=> L-Homocysteine + Ammonia + Pyruvate (R01286, EC 4.4.1.13). Catalysed by cysteine-S-conjugate beta-lyase: metC (PQ455_18470).
Step 9: L-Homocysteine <=> L-Methionine. 5-Methyltetrahydrofolate + L-Homocysteine <=> Tetrahydrofolate + L-Methionine (R00946, EC 2.1.1.13). Catalysed by 5-methyltetrahydrofolate--homocysteine methyltransferase: PQ455_03150, metH (PQ455_03155).

## C5 isoprenoid biosynthesis, non-mevalonate pathway (module M00096, partly present)
Step 1: D-Glyceraldehyde 3-phosphate + Pyruvate <=> 1-Deoxy-D-xylulose 5-phosphate. Pyruvate + D-Glyceraldehyde 3-phosphate <=> 1-Deoxy-D-xylulose 5-phosphate + CO2 (R05636, EC 2.2.1.7). Catalysed by 1-deoxy-D-xylulose-5-phosphate synthase: dxs (PQ455_12130).
Step 2: 1-Deoxy-D-xylulose 5-phosphate <=> 2-C-Methyl-D-erythritol 4-phosphate. 2-C-Methyl-D-erythritol 4-phosphate + NADP+ <=> 1-Deoxy-D-xylulose 5-phosphate + NADPH + H+ (R05688, EC 1.1.1.267). Catalysed by 1-deoxy-D-xylulose-5-phosphate reductoisomerase: PQ455_07620.
Step 3: 2-C-Methyl-D-erythritol 4-phosphate <=> 4-(Cytidine 5'-diphospho)-2-C-methyl-D-erythritol. 2-C-Methyl-D-erythritol 4-phosphate + CTP <=> 4-(Cytidine 5'-diphospho)-2-C-methyl-D-erythritol + Diphosphate (R05633, EC 2.7.7.60). Catalysed by 2-C-methyl-D-erythritol 4-phosphate cytidylyltransferase / 2-C-methyl-D-erythritol 2,4-cyclodiphosphate synthase: PQ455_06560.
Step 4: 4-(Cytidine 5'-diphospho)-2-C-methyl-D-erythritol <=> 2-Phospho-4-(cytidine 5'-diphospho)-2-C-methyl-D-erythritol. 4-(Cytidine 5'-diphospho)-2-C-methyl-D-erythritol + ATP <=> 2-Phospho-4-(cytidine 5'-diphospho)-2-C-methyl-D-erythritol + ADP (R05634, EC 2.7.1.148). Catalysed by 4-diphosphocytidyl-2-C-methyl-D-erythritol kinase: PQ455_06215.
Step 5: 2-Phospho-4-(cytidine 5'-diphospho)-2-C-methyl-D-erythritol <=> 2-C-Methyl-D-erythritol 2,4-cyclodiphosphate. 2-Phospho-4-(cytidine 5'-diphospho)-2-C-methyl-D-erythritol <=> 2-C-Methyl-D-erythritol 2,4-cyclodiphosphate + CMP (R05637, EC 4.6.1.12). Catalysed by 2-C-methyl-D-erythritol 4-phosphate cytidylyltransferase / 2-C-methyl-D-erythritol 2,4-cyclodiphosphate synthase: PQ455_06560.
Step 6: 2-C-Methyl-D-erythritol 2,4-cyclodiphosphate <=> 1-Hydroxy-2-methyl-2-butenyl 4-diphosphate. 2-C-Methyl-D-erythritol 2,4-cyclodiphosphate + 2 Reduced ferredoxin <=> 1-Hydroxy-2-methyl-2-butenyl 4-diphosphate + H2O + 2 Oxidized ferredoxin (R08689, EC 1.17.7.1). Catalysed by (E)-4-hydroxy-3-methylbut-2-enyl-diphosphate synthase: ispG (PQ455_13935). Alternatively: 1-Hydroxy-2-methyl-2-butenyl 4-diphosphate + H2O + Oxidized flavodoxin <=> 2-C-Methyl-D-erythritol 2,4-cyclodiphosphate + Reduced flavodoxin (R10859, EC 1.17.7.3). Catalysed by (E)-4-hydroxy-3-methylbut-2-enyl-diphosphate synthase: ispG.
Step 7: 1-Hydroxy-2-methyl-2-butenyl 4-diphosphate <=> Isopentenyl diphosphate. 1-Hydroxy-2-methyl-2-butenyl 4-diphosphate + 2 Reduced ferredoxin + 2 H+ <=> Isopentenyl diphosphate + 2 Oxidized ferredoxin + H2O (R05884, EC 1.17.7.4). Catalysed by 4-hydroxy-3-methylbut-2-en-1-yl diphosphate reductase: ispH (PQ455_09340).
Step 8: Isopentenyl diphosphate <=> Dimethylallyl diphosphate. Reaction R01123. No gene is listed for this step.

## Pimeloyl-ACP biosynthesis, BioC-BioH pathway, malonyl-ACP => pimeloyl-ACP (module M00572, partly present)
Step 1: Malonyl-[acyl-carrier protein] <=> Malonyl-[acp] methyl ester. Reaction R09543. No gene is listed for this step.
Step 2: Malonyl-[acp] methyl ester <=> 3-Ketoglutaryl-[acp] methyl ester. Malonyl-[acp] methyl ester + Malonyl-[acyl-carrier protein] <=> 3-Ketoglutaryl-[acp] methyl ester + CO2 + Acyl-carrier protein (R10115, EC 2.3.1.179). Catalysed by 3-oxoacyl-[acyl-carrier-protein] synthase II: fabF.
Step 3: 3-Ketoglutaryl-[acp] methyl ester <=> 3-Hydroxyglutaryl-[acp] methyl ester. 3-Ketoglutaryl-[acp] methyl ester + NADPH + H+ <=> 3-Hydroxyglutaryl-[acp] methyl ester + NADP+ (R10116, EC 1.1.1.100). Catalysed by 3-oxoacyl-[acyl-carrier protein] reductase: PQ455_00705, PQ455_04420, PQ455_04440, PQ455_04625, fabG, PQ455_08185, PQ455_11020, PQ455_11075, PQ455_15340.
Step 4: 3-Hydroxyglutaryl-[acp] methyl ester <=> Enoylglutaryl-[acp] methyl ester. 3-Hydroxyglutaryl-[acp] methyl ester <=> Enoylglutaryl-[acp] methyl ester + H2O (R10117, EC 4.2.1.59). Catalysed by 3-hydroxyacyl-[acyl-carrier-protein] dehydratase: fabZ.
Step 5: Enoylglutaryl-[acp] methyl ester <=> Glutaryl-[acp] methyl ester. Enoylglutaryl-[acp] methyl ester + NADPH + H+ <=> Glutaryl-[acp] methyl ester + NADP+ (R10118, EC 1.3.1.10). Catalysed by enoyl-[acyl-carrier protein] reductase I: fabI.
Step 6: Glutaryl-[acp] methyl ester <=> 3-Ketopimeloyl-[acp] methyl ester. Glutaryl-[acp] methyl ester + Malonyl-[acyl-carrier protein] <=> 3-Ketopimeloyl-[acp] methyl ester + CO2 + Acyl-carrier protein (R10119, EC 2.3.1.179). Catalysed by 3-oxoacyl-[acyl-carrier-protein] synthase II: fabF.
Step 7: 3-Ketopimeloyl-[acp] methyl ester <=> 3-Hydroxypimeloyl-[acp] methyl ester. 3-Ketopimeloyl-[acp] methyl ester + NADPH + H+ <=> 3-Hydroxypimeloyl-[acp] methyl ester + NADP+ (R10120, EC 1.1.1.100). Catalysed by 3-oxoacyl-[acyl-carrier protein] reductase: PQ455_00705, PQ455_04420, PQ455_04440, PQ455_04625, fabG, PQ455_08185, PQ455_11020, PQ455_11075, PQ455_15340.
Step 8: 3-Hydroxypimeloyl-[acp] methyl ester <=> Enoylpimeloyl-[acp] methyl ester. 3-Hydroxypimeloyl-[acp] methyl ester <=> Enoylpimeloyl-[acp] methyl ester + H2O (R10121, EC 4.2.1.59). Catalysed by 3-hydroxyacyl-[acyl-carrier-protein] dehydratase: fabZ.
Step 9: Enoylpimeloyl-[acp] methyl ester <=> Pimeloyl-[acyl-carrier protein] methyl ester. Enoylpimeloyl-[acp] methyl ester + NADPH + H+ <=> Pimeloyl-[acyl-carrier protein] methyl ester + NADP+ (R10122, EC 1.3.1.10). Catalysed by enoyl-[acyl-carrier protein] reductase I: fabI.
Step 10: Pimeloyl-[acyl-carrier protein] methyl ester <=> Pimeloyl-[acyl-carrier protein]. Reaction R09725. No gene is listed for this step.

## Leucine degradation, leucine => acetoacetate + acetyl-CoA (module M00036, partly present)
Step 1: L-Leucine <=> 4-Methyl-2-oxopentanoate. L-Leucine + 2-Oxoglutarate <=> 4-Methyl-2-oxopentanoate + L-Glutamate (R01090, EC 2.6.1.42). Catalysed by branched-chain amino acid aminotransferase: PQ455_00880.
Step 2: 4-Methyl-2-oxopentanoate + Enzyme N6-(lipoyl)lysine => [Dihydrolipoyllysine-residue (2-methylpropanoyl)transferase] S-(3-methylbutanoyl)dihydrolipoyllysine. 4-Methyl-2-oxopentanoate + Thiamin diphosphate <=> 3-Methyl-1-hydroxybutyl-ThPP + CO2 (R07601, EC 1.2.4.4). Catalysed by 2-oxoisovalerate dehydrogenase E1 component subunit alpha: PQ455_03945; 2-oxoisovalerate dehydrogenase E1 component subunit beta: PQ455_03950; 2-oxoisovalerate dehydrogenase E1 component: PQ455_11405. Then: 3-Methyl-1-hydroxybutyl-ThPP + Enzyme N6-(lipoyl)lysine <=> [Dihydrolipoyllysine-residue (2-methylpropanoyl)transferase] S-(3-methylbutanoyl)dihydrolipoyllysine + Thiamin diphosphate (R07602, EC 1.2.4.4). Catalysed by 2-oxoisovalerate dehydrogenase E1 component subunit alpha: PQ455_03945; 2-oxoisovalerate dehydrogenase E1 component subunit beta: PQ455_03950; 2-oxoisovalerate dehydrogenase E1 component: PQ455_11405.
Step 3: [Dihydrolipoyllysine-residue (2-methylpropanoyl)transferase] S-(3-methylbutanoyl)dihydrolipoyllysine <=> 3-Methylbutanoyl-CoA + Enzyme N6-(dihydrolipoyl)lysine. 3-Methylbutanoyl-CoA + Enzyme N6-(dihydrolipoyl)lysine <=> CoA + [Dihydrolipoyllysine-residue (2-methylpropanoyl)transferase] S-(3-methylbutanoyl)dihydrolipoyllysine (R04097, EC 2.3.1.168). Catalysed by 2-oxoisovalerate dehydrogenase E2 component (dihydrolipoyl transacylase): PQ455_03955.
Step 4: Enzyme N6-(dihydrolipoyl)lysine <=> Enzyme N6-(lipoyl)lysine. Reaction R07618 (lpdA), as in step 6 of module M00009.
Step 5: From the product of step 3: 3-Methylbutanoyl-CoA <=> 3-Methylcrotonyl-CoA. 3-Methylbutanoyl-CoA + FAD <=> 3-Methylcrotonyl-CoA + FADH2 (R04095, EC 1.3.8.4, 1.3.8.7). Catalysed by acyl-CoA dehydrogenase: PQ455_11090, PQ455_11135, PQ455_17945; isovaleryl-CoA dehydrogenase: PQ455_15635.
Step 6: 3-Methylcrotonyl-CoA <=> 3-Methylglutaconyl-CoA. ATP + 3-Methylcrotonyl-CoA + HCO3- <=> ADP + Orthophosphate + 3-Methylglutaconyl-CoA (R04138, EC 6.4.1.4). Catalysed by 3-methylcrotonyl-CoA carboxylase alpha subunit: PQ455_15620; 3-methylcrotonyl-CoA carboxylase beta subunit: PQ455_15630.
Step 7: 3-Methylglutaconyl-CoA <=> (S)-3-Hydroxy-3-methylglutaryl-CoA. Reaction R02085. No gene is listed for this step.
Step 8: (S)-3-Hydroxy-3-methylglutaryl-CoA <=> Acetoacetate. Reaction R01360. No gene is listed for this step.

## Siroheme biosynthesis, glutamyl-tRNA => siroheme (module M00846, partly present)
Step 1: L-Glutamyl-tRNA(Glu) <=> (S)-4-Amino-5-oxopentanoate. Reaction R04109. No gene is listed for this step.
Step 2: (S)-4-Amino-5-oxopentanoate <=> 5-Aminolevulinate. Reaction R02272 (PQ455_11520), as in step 3 of module M00121.
Step 3: 5-Aminolevulinate <=> Porphobilinogen. Reaction R00036 (hemB), as in step 4 of module M00121.
Step 4: Porphobilinogen <=> Hydroxymethylbilane. Reaction R00084 (hemC), as in step 5 of module M00121.
Step 5: Hydroxymethylbilane <=> Uroporphyrinogen III. Reaction R03165 (PQ455_16605), as in step 6 of module M00121.
Step 6: Uroporphyrinogen III <=> Precorrin 2. 2 S-Adenosyl-L-methionine + Uroporphyrinogen III <=> 2 S-Adenosyl-L-homocysteine + Precorrin 2 (R03194, EC 2.1.1.107). Catalysed by uroporphyrin-III C-methyltransferase / precorrin-2 dehydrogenase / sirohydrochlorin ferrochelatase: PQ455_00545; uroporphyrin-III C-methyltransferase: cobA (PQ455_09925).
Step 7: Precorrin 2 <=> Sirohydrochlorin. Precorrin 2 + NAD+ <=> Sirohydrochlorin + NADH + H+ (R03947, EC 1.3.1.76). Catalysed by uroporphyrin-III C-methyltransferase / precorrin-2 dehydrogenase / sirohydrochlorin ferrochelatase: PQ455_00545.
Step 8: Sirohydrochlorin <=> Siroheme. Siroheme + 2 H+ <=> Fe2+ + Sirohydrochlorin (R02864, EC 4.99.1.4). Catalysed by uroporphyrin-III C-methyltransferase / precorrin-2 dehydrogenase / sirohydrochlorin ferrochelatase: PQ455_00545.

## PreQ1 biosynthesis, GTP => 7-Aminomethyl-7-deazaguanine (module M00988, partly present)
Step 1: GTP <=> Formamidopyrimidine nucleoside triphosphate. Reaction R00428 (folE), as in step 1 of module M00126.
Step 2: Formamidopyrimidine nucleoside triphosphate <=> 2,5-Diaminopyrimidine nucleoside triphosphate. Reaction R05046 (folE), as in step 2 of module M00126.
Step 3: 2,5-Diaminopyrimidine nucleoside triphosphate <=> 2,5-Diamino-6-(5'-triphosphoryl-3',4'-trihydroxy-2'-oxopentyl)-amino-4-oxopyrimidine. Reaction R05048 (folE), as in step 3 of module M00126.
Step 4: 2,5-Diamino-6-(5'-triphosphoryl-3',4'-trihydroxy-2'-oxopentyl)-amino-4-oxopyrimidine <=> 7,8-Dihydroneopterin 3'-triphosphate. Reaction R04639 (folE), as in step 4 of module M00126.
Step 5: 7,8-Dihydroneopterin 3'-triphosphate <=> 6-Carboxy-5,6,7,8-tetrahydropterin. Reaction R09959. No gene is listed for this step.
Step 6: 6-Carboxy-5,6,7,8-tetrahydropterin <=> 7-Carboxy-7-carbaguanine. 6-Carboxy-5,6,7,8-tetrahydropterin <=> 7-Carboxy-7-carbaguanine + Ammonia (R10002, EC 4.3.99.3). Catalysed by 7-carboxy-7-deazaguanine synthase: queE (PQ455_11920).
Step 7: 7-Carboxy-7-carbaguanine <=> 7-Cyano-7-carbaguanine. 2 ATP + Ammonia + 7-Carboxy-7-carbaguanine <=> 2 AMP + 2 Diphosphate + 7-Cyano-7-carbaguanine (R09978, EC 6.3.4.20). Catalysed by 7-cyano-7-deazaguanine synthase: queC (PQ455_11925).
Step 8: 7-Cyano-7-carbaguanine <=> 7-Aminomethyl-7-carbaguanine. 7-Aminomethyl-7-carbaguanine + 2 NADP+ <=> 7-Cyano-7-carbaguanine + 2 NADPH + 2 H+ (R07605, EC 1.7.1.13). Catalysed by 7-cyano-7-deazaguanine reductase: queF (PQ455_18460).

## Formaldehyde assimilation, serine pathway (module M00346, partly present)
Step 1: Glycine <=> L-Serine. Reaction R00945 (PQ455_05710), as in step 1 of module M00140.
Step 2: L-Serine <=> Hydroxypyruvate. Reaction R00588. No gene is listed for this step.
Step 3: Hydroxypyruvate <=> D-Glycerate. D-Glycerate + NAD+ <=> Hydroxypyruvate + NADH + H+ (R01388, EC 1.1.1.26, 1.1.1.81). Catalysed by glyoxylate reductase: PQ455_16365; glyoxylate/hydroxypyruvate reductase: PQ455_15805.
Step 4: D-Glycerate <=> 2-Phospho-D-glycerate. D-Glycerate + ATP <=> 2-Phospho-D-glycerate + ADP (R08572, EC 2.7.1.165). Catalysed by glycerate 2-kinase: PQ455_02645, PQ455_02690.
Step 5: 2-Phospho-D-glycerate <=> Phosphoenolpyruvate. Reaction R00658 (eno), as in step 9 of module M00001.
Step 6: Phosphoenolpyruvate <=> Oxaloacetate. Orthophosphate + Oxaloacetate <=> H2O + Phosphoenolpyruvate + CO2 (R00345, EC 4.1.1.31). Catalysed by phosphoenolpyruvate carboxylase: ppc (PQ455_18220).
Step 7: Oxaloacetate <=> (S)-Malate. Reaction R00342 (mdh), as in step 10 of module M00009.
Step 8: (S)-Malate <=> L-Malyl-CoA. Reaction R01256. No gene is listed for this step.
Step 9: L-Malyl-CoA <=> Glyoxylate. Reaction R00473. No gene is listed for this step.
Step 10: Glyoxylate <=> Glycine. Reaction R00588. No gene is listed for this step.

## De novo pyrimidine biosynthesis, glutamine (+ PRPP) => UMP (module M00051, partly present)
Step 1: L-Glutamine <=> Carbamoyl phosphate. 2 ATP + L-Glutamine + HCO3- + H2O <=> 2 ADP + Orthophosphate + L-Glutamate + Carbamoyl phosphate (R00575, EC 6.3.5.5). Catalysed by carbamoyl-phosphate synthase large subunit: carB (PQ455_18575); carbamoyl-phosphate synthase small subunit: carA (PQ455_18595).
Step 2: Carbamoyl phosphate <=> N-Carbamoyl-L-aspartate. Carbamoyl phosphate + L-Aspartate <=> Orthophosphate + N-Carbamoyl-L-aspartate (R01397, EC 2.1.3.2). Catalysed by aspartate carbamoyltransferase catalytic subunit: PQ455_18230.
Step 3: N-Carbamoyl-L-aspartate <=> (S)-Dihydroorotate. (S)-Dihydroorotate + H2O <=> N-Carbamoyl-L-aspartate (R01993, EC 3.5.2.3). Catalysed by dihydroorotase: PQ455_15875, PQ455_18225, PQ455_18370.
Step 4: (S)-Dihydroorotate <=> Orotate. (S)-Dihydroorotate + Quinone <=> Orotate + Hydroquinone (R01868, EC 1.3.5.2). Catalysed by dihydroorotate dehydrogenase: PQ455_00275.
Step 5: Orotate + 5-Phospho-alpha-D-ribose 1-diphosphate <=> Orotidine 5'-phosphate. Orotidine 5'-phosphate + Diphosphate <=> Orotate + 5-Phospho-alpha-D-ribose 1-diphosphate (R01870, EC 2.4.2.10). Catalysed by orotate phosphoribosyltransferase: pyrE (PQ455_17790).
Step 6: Orotidine 5'-phosphate <=> UMP. Orotidine 5'-phosphate <=> UMP + CO2 (R00965, EC 4.1.1.23). Catalysed by orotidine-5'-phosphate decarboxylase: pyrF (PQ455_10235).

## Ubiquinone biosynthesis, prokaryotes, chorismate (+ polyprenyl-PP) => ubiquinol (module M00117, partly present)
Step 1: Chorismate <=> 4-Hydroxybenzoate. Reaction R01302. No gene is listed for this step.
Step 2: 4-Hydroxybenzoate + all-trans-Polyprenyl diphosphate <=> 4-Hydroxy-3-polyprenylbenzoate. all-trans-Polyprenyl diphosphate + 4-Hydroxybenzoate <=> 4-Hydroxy-3-polyprenylbenzoate + Diphosphate (R05000, EC 2.5.1.39). Catalysed by 4-hydroxybenzoate polyprenyltransferase: ubiA (PQ455_16690).
Step 3: 4-Hydroxy-3-polyprenylbenzoate <=> 2-Polyprenylphenol. Reaction R04985. No gene is listed for this step.
Step 4: 2-Polyprenylphenol <=> 2-Polyprenyl-6-hydroxyphenol. Reaction R08768. No gene is listed for this step.
Step 5: 2-Polyprenyl-6-hydroxyphenol <=> 2-Polyprenyl-6-methoxyphenol. 2-Polyprenyl-6-hydroxyphenol + S-Adenosyl-L-methionine <=> 2-Polyprenyl-6-methoxyphenol + S-Adenosyl-L-homocysteine (R08769, EC 2.1.1.222). Catalysed by 2-polyprenyl-6-hydroxyphenyl methylase / 3-demethylubiquinone-9 3-methyltransferase: ubiG (PQ455_08285).
Step 6: 2-Polyprenyl-6-methoxyphenol <=> 2-Methoxy-6-all-trans-polyprenyl-1,4-benzoquinol. 2-Polyprenyl-6-methoxyphenol + Oxygen <=> 2-Methoxy-6-all-trans-polyprenyl-1,4-benzoquinol + H2O (R12658, EC 1.14.13.-). Catalysed by 2-octaprenyl-6-methoxyphenol hydroxylase: PQ455_17080.
Step 7: 2-Methoxy-6-all-trans-polyprenyl-1,4-benzoquinol <=> 5-Methoxy-2-methyl-3-(all-trans-polyprenyl)benzene-1,4-diol. S-Adenosyl-L-methionine + 2-Methoxy-6-all-trans-polyprenyl-1,4-benzoquinol <=> S-Adenosyl-L-homocysteine + 5-Methoxy-2-methyl-3-(all-trans-polyprenyl)benzene-1,4-diol (R09737, EC 2.1.1.201). Catalysed by demethylmenaquinone methyltransferase / 2-methoxy-6-polyprenyl-1,4-benzoquinol methylase: PQ455_12110.
Step 8: 5-Methoxy-2-methyl-3-(all-trans-polyprenyl)benzene-1,4-diol <=> 3-Demethylubiquinol. 5-Methoxy-2-methyl-3-(all-trans-polyprenyl)benzene-1,4-diol + Reduced acceptor + Oxygen <=> 3-Demethylubiquinol + Acceptor + H2O (R12067, EC 1.14.99.60). Catalysed by 3-demethoxyubiquinol 3-hydroxylase: PQ455_09635.
Step 9: 3-Demethylubiquinol <=> Ubiquinol. S-Adenosyl-L-methionine + 3-Demethylubiquinol <=> S-Adenosyl-L-homocysteine + Ubiquinol (R12657, EC 2.1.1.64). Catalysed by 2-polyprenyl-6-hydroxyphenyl methylase / 3-demethylubiquinone-9 3-methyltransferase: ubiG.

## F420 biosynthesis, archaea (module M00378, partly present)
Step 1: 5-Amino-6-(1-D-ribitylamino)uracil <=> 5-Amino-5-(4-hydroxybenzyl)-6-(D-ribitylimino)-5,6-dihydrouracil. 5-Amino-6-(1-D-ribitylamino)uracil + L-Tyrosine + S-Adenosyl-L-methionine <=> 5-Amino-5-(4-hydroxybenzyl)-6-(D-ribitylimino)-5,6-dihydrouracil + Iminoglycine + L-Methionine + 5'-Deoxyadenosine (R12161, EC 2.5.1.147). Catalysed by FO synthase: cofH (PQ455_18695).
Step 2: 5-Amino-5-(4-hydroxybenzyl)-6-(D-ribitylimino)-5,6-dihydrouracil <=> 7,8-Didemethyl-8-hydroxy-5-deazariboflavin. 5-Amino-5-(4-hydroxybenzyl)-6-(D-ribitylimino)-5,6-dihydrouracil + S-Adenosyl-L-methionine <=> 7,8-Didemethyl-8-hydroxy-5-deazariboflavin + Ammonia + L-Methionine + 5'-Deoxyadenosine (R12162, EC 4.3.1.32). Catalysed by FO synthase: cofH.
Step 3: New starting compound: (2S)-2-Phospholactate <=> (2S)-Lactyl-2-diphospho-5'-guanosine. (2S)-2-Phospholactate + GTP <=> (2S)-Lactyl-2-diphospho-5'-guanosine + Diphosphate (R09397, EC 2.7.7.68). Catalysed by 2-phospho-L-lactate/phosphoenolpyruvate guanylyltransferase: cofC (PQ455_18155).
Step 4: (2S)-Lactyl-2-diphospho-5'-guanosine + 7,8-Didemethyl-8-hydroxy-5-deazariboflavin <=> Coenzyme F420-0. 7,8-Didemethyl-8-hydroxy-5-deazariboflavin + (2S)-Lactyl-2-diphospho-5'-guanosine <=> Coenzyme F420-0 + GMP (R09398, EC 2.7.8.28). Catalysed by LPPG:FO 2-phospho-L-lactate transferase: cofD (PQ455_18150).
Step 5: Coenzyme F420-0 <=> Coenzyme F420-1. Coenzyme F420-0 + GTP + L-Glutamate <=> Coenzyme F420-1 + GDP + Orthophosphate (R09399, EC 6.3.2.31). Catalysed by coenzyme F420-0:L-glutamate ligase / coenzyme F420-1:gamma-L-glutamate ligase: cofE (PQ455_18145).
Step 6: Coenzyme F420-1 <=> Coenzyme F420. Coenzyme F420-1 + GTP + L-Glutamate <=> Coenzyme F420 + GDP + Orthophosphate (R09400, EC 6.3.2.34). Catalysed by coenzyme F420-0:L-glutamate ligase / coenzyme F420-1:gamma-L-glutamate ligase: cofE.

## Thiamine biosynthesis, prokaryotes, AIR (+ DXP/tyrosine) => TMP/TPP (module M00127, partly present)
Step 1: Sulfur-carrier protein <=> Adenylyl-[sulfur-carrier protein]. Reaction R07459. No gene is listed for this step.
Step 2: Adenylyl-[sulfur-carrier protein] <=> Thiocarboxy-[sulfur-carrier protein]. Reaction R07461. No gene is listed for this step.
Step 3: New starting compound: L-Tyrosine <=> Iminoglycine. Reaction R10246. No gene is listed for this step.
Step 4: 1-Deoxy-D-xylulose 5-phosphate + Iminoglycine + Thiocarboxy-[sulfur-carrier protein] <=> 2-[(2R,5Z)-2-Carboxy-4-methylthiazol-5(2H)-ylidene]ethyl phosphate. 1-Deoxy-D-xylulose 5-phosphate + Iminoglycine + Thiocarboxy-[sulfur-carrier protein] <=> 2-[(2R,5Z)-2-Carboxy-4-methylthiazol-5(2H)-ylidene]ethyl phosphate + Sulfur-carrier protein + 2 H2O (R10247, EC 2.8.1.10). Catalysed by thiazole synthase: thiS (PQ455_09870).
Step 5: 2-[(2R,5Z)-2-Carboxy-4-methylthiazol-5(2H)-ylidene]ethyl phosphate <=> 2-(2-Carboxy-4-methylthiazol-5-yl)ethyl phosphate. Reaction R09977. No gene is listed for this step.
Step 6: New starting compound: Aminoimidazole ribotide <=> 4-Amino-2-methyl-5-(phosphooxymethyl)pyrimidine. Aminoimidazole ribotide + S-Adenosyl-L-methionine <=> 4-Amino-2-methyl-5-(phosphooxymethyl)pyrimidine + 5'-Deoxyadenosine + L-Methionine + Formate + CO (R03472, EC 4.1.99.17). Catalysed by phosphomethylpyrimidine synthase: thiC (PQ455_16850).
Step 7: 4-Amino-2-methyl-5-(phosphooxymethyl)pyrimidine <=> 4-Amino-5-hydroxymethyl-2-methylpyrimidine diphosphate. ATP + 4-Amino-2-methyl-5-(phosphooxymethyl)pyrimidine <=> ADP + 4-Amino-5-hydroxymethyl-2-methylpyrimidine diphosphate (R04509, EC 2.7.4.7). Catalysed by hydroxymethylpyrimidine/phosphomethylpyrimidine kinase: thiD (PQ455_02455).
Step 8: 4-Amino-5-hydroxymethyl-2-methylpyrimidine diphosphate + 2-(2-Carboxy-4-methylthiazol-5-yl)ethyl phosphate <=> Thiamin monophosphate. 4-Amino-5-hydroxymethyl-2-methylpyrimidine diphosphate + 2-(2-Carboxy-4-methylthiazol-5-yl)ethyl phosphate <=> Thiamin monophosphate + Diphosphate + CO2 (R10712, EC 2.5.1.3). Catalysed by thiamine-phosphate pyrophosphorylase: thiE (PQ455_06290), PQ455_16480.
Step 9: Thiamin monophosphate <=> Thiamin diphosphate. ATP + Thiamin monophosphate <=> ADP + Thiamin diphosphate (R00617, EC 2.7.4.16). Catalysed by thiamine-monophosphate kinase: thiL (PQ455_01085).

## Tyrosine degradation, tyrosine => homogentisate (module M00044, partly present)
Step 1: L-Tyrosine <=> 3-(4-Hydroxyphenyl)pyruvate. L-Tyrosine + 2-Oxoglutarate <=> 3-(4-Hydroxyphenyl)pyruvate + L-Glutamate (R00734, EC 2.6.1.1, 2.6.1.9). Catalysed by aspartate aminotransferase: PQ455_16260; histidinol-phosphate aminotransferase: PQ455_00070, PQ455_00860, hisC.
Step 2: 3-(4-Hydroxyphenyl)pyruvate <=> Homogentisate. 3-(4-Hydroxyphenyl)pyruvate + Oxygen <=> Homogentisate + CO2 (R02521, EC 1.13.11.27). Catalysed by 4-hydroxyphenylpyruvate dioxygenase: hppD (PQ455_12585).
Step 3: Homogentisate <=> 4-Maleylacetoacetate. Homogentisate + Oxygen <=> 4-Maleylacetoacetate (R02519, EC 1.13.11.5). Catalysed by homogentisate 1,2-dioxygenase: hmgA (PQ455_12590).
Step 4: 4-Maleylacetoacetate <=> 4-Fumarylacetoacetate (R03181, EC 5.2.1.2). Catalysed by maleylacetoacetate isomerase: maiA (PQ455_12495).
Step 5: 4-Fumarylacetoacetate <=> Acetoacetate + Fumarate. Acetoacetate + Fumarate <=> 4-Fumarylacetoacetate + H2O (R01364, EC 3.7.1.2). Catalysed by fumarylacetoacetase: fahA (PQ455_12595).

## Pyridoxal phosphate biosynthesis, erythrose-4P => pyridoxal-P (module M00124, partly present)
Step 1: D-Erythrose 4-phosphate <=> 4-Phospho-D-erythronate. Reaction R01825. No gene is listed for this step.
Step 2: 4-Phospho-D-erythronate <=> 2-Oxo-3-hydroxy-4-phosphobutanoate. Reaction R04210. No gene is listed for this step.
Step 3: 2-Oxo-3-hydroxy-4-phosphobutanoate <=> O-Phospho-4-hydroxy-L-threonine. O-Phospho-4-hydroxy-L-threonine + 2-Oxoglutarate <=> 2-Oxo-3-hydroxy-4-phosphobutanoate + L-Glutamate (R05085, EC 2.6.1.52). Catalysed by phosphoserine aminotransferase: PQ455_06935.
Step 4: O-Phospho-4-hydroxy-L-threonine <=> 2-Amino-3-oxo-4-phosphonooxybutyrate. O-Phospho-4-hydroxy-L-threonine + NAD+ <=> 2-Amino-3-oxo-4-phosphonooxybutyrate + NADH + H+ (R05681, EC 1.1.1.262). Catalysed by 4-hydroxythreonine-4-phosphate dehydrogenase: pdxA (PQ455_08375).
Step 5: 2-Amino-3-oxo-4-phosphonooxybutyrate <=> 3-Amino-2-oxopropyl phosphate. 2-Amino-3-oxo-4-phosphonooxybutyrate <=> 3-Amino-2-oxopropyl phosphate + CO2 (R07406, EC 1.1.1.262). Catalysed by 4-hydroxythreonine-4-phosphate dehydrogenase: pdxA.
Step 6: 3-Amino-2-oxopropyl phosphate <=> Pyridoxine phosphate. 3-Amino-2-oxopropyl phosphate + 1-Deoxy-D-xylulose 5-phosphate <=> Pyridoxine phosphate + Orthophosphate + 2 H2O (R05838, EC 2.6.99.2). Catalysed by pyridoxine 5-phosphate synthase: PQ455_17785.
Step 7: Pyridoxine phosphate <=> Pyridoxal phosphate. Pyridoxine phosphate + Oxygen <=> Hydrogen peroxide + Pyridoxal phosphate (R00278, EC 1.4.3.5). Catalysed by pyridoxamine 5'-phosphate oxidase: pdxH (PQ455_06970).

## Purine degradation, xanthine => urea (module M00546, partly present)
Step 1: Xanthine <=> Urate. Reaction R02103 (PQ455_00795, PQ455_03190, PQ455_05330, PQ455_19270, PQ455_00800, PQ455_03195, PQ455_05325, PQ455_19265, xdhA, xdhB, PQ455_00805, paoA, PQ455_05320, PQ455_19260), as in step 7 of module M00958.
Step 2: Urate <=> 5-Hydroxyisourate. Urate + NADH + H+ + Oxygen <=> 5-Hydroxyisourate + NAD+ + H2O (R09514, EC 1.14.13.113). Catalysed by FAD-dependent urate hydroxylase: PQ455_00380.
Step 3: 5-Hydroxyisourate <=> 5-Hydroxy-2-oxo-4-ureido-2,5-dihydro-1H-imidazole-5-carboxylate. 5-Hydroxyisourate + H2O <=> 5-Hydroxy-2-oxo-4-ureido-2,5-dihydro-1H-imidazole-5-carboxylate (R06601, EC 3.5.2.17). Catalysed by 5-hydroxyisourate hydrolase: uraH (PQ455_00375).
Step 4: 5-Hydroxy-2-oxo-4-ureido-2,5-dihydro-1H-imidazole-5-carboxylate <=> (S)-Allantoin. 5-Hydroxy-2-oxo-4-ureido-2,5-dihydro-1H-imidazole-5-carboxylate <=> (S)-Allantoin + CO2 (R06604, EC 4.1.1.97). Catalysed by 2-oxo-4-hydroxy-4-carboxy-5-ureidoimidazoline decarboxylase: uraD (PQ455_00385).
Step 5: (S)-Allantoin <=> Allantoate. (S)-Allantoin + H2O <=> Allantoate (R02425, EC 3.5.2.5). Catalysed by allantoinase: puuE (PQ455_00395).
Step 6: Allantoate <=> Urea. Reaction R02422. No gene is listed for this step.
